SRR9205995.asm1 (Gibbons-Lab/2021_microbiome_course_data): Exchange and demand reactions
Organism: an organism or community that the file does not name
202 reactions.

Boundary reactions, cytosol, leaves the system: P-Cresol; S-Adenosyl-4-methylthio-2-oxobutanoate; Siroheme.

Boundary reactions, extracellular space, both ways: 1,4-alpha-D-glucan; 2,5-diketo-D-gluconate; 2-Aminoethylphosphonate; 2-Dehydro-3-deoxy-D-gluconate; N 2 methyl 3 5 dinitrophenyl 4 methyl 3 5 dinitroaniline; 2-Phosphoglycolate; N N bis 3 5 dinitrotolyl amine; Guanosine 3 phosphate; 4-Aminobutanoate; 4-Aminobutanal; 4-Amino-5-hydroxymethyl-2-methylpyrimidine; 4-Hydroxy-benzyl alcohol; 4-Hydroxybenzoate; 4-Hydroxyphenylacetate; Trans 4 Hydroxy L proline; 4 Oxopentanoate; 5-Dehydro-D-gluconate; 5'-deoxyribose; 5-Methylthio-D-ribose; L-alanine-L-glutamate; L-Cysteate; 3 Hydroxytetradecanoic acid; 4-aminobenzoate-glutamate; L Arabinitol; Acetaldehyde; N-Acetyl-D-glucosamine; N-Acetyl-D-mannosamine; R Acetoin; Acetamide; Ala L asp L; Ala L glu L; D-Alanine; L-Alanine; Allantoin; N-Acetyl-D-glucosamine(anhydrous)N-Acetylmuramic acid; L-Arabinose; Arbutin 6-phosphate; Arbutin; L-Arginine; L-Ascorbate; L-Asparagine; L-Aspartate; Biotin; Benzoate; Calcium; L-Carnosine; Cellobiose; Cys Gly; Choline; Choline sulfate; N,N'-diacetylchitobiose; Citrate; Chloride; CO2; Carbon monoxide; Coenzyme A; Co2+; L-Carnitine; Cytosine; Copper; Hydrogen cyanide; L-Cysteine; 2,3-dihydroxybenzoate; Deoxyribose; 1-deoxy-D-xylulose; Enterochelin; Ethanolamine; Formaldehyde; Fe2+; Iron (Fe3+); Fe(III)dicitrate; Ferrypyoverdine P putida KT2440 specific; Fe-enterobactin; Folate; Formamide; D-Fructose; L-Fucose; Fumarate; Sn-Glycero-3-phosphoethanolamine; Beta D-Galactose; D-Galactose; Galactomannan(n=4 repeat units mannose, alpha-1,4 man); Galactomannan(n=6 repeat units mannose, alpha-1,4 man); Galactitol; D-Glucosamine; D-Glucose; L-Glutamine; L-Glutamate; Gly asn L; Gly asp L; Glycine; Gly glu L; Gly pro L C7H12N2O3; Glycine betaine; Reduced glutathione; Guanine; Hydrogen; Hydrogen peroxide; H2O; Hydrogen sulfide; H+; Bicarbonate; L-Histidine; Hexanoate (n-C6:0); L-Isoleucine; Indole; Myo-Inositol; Iron bound extracellular staphyloferrin A; Iron bound extracellular staphyloferrin B; Potassium; L-Lactate; Lactose; L-Leucine; L-Lysine; M-Xylene; D-Malate; L-Malate; Maltose; Maltohexaose; D-Mannose; Melibiose; Methanol; Met L ala L C8H16N2O3S; D-Methionine; L-Methionine; L methionine R oxide; L Methionine S oxide; Magnesium; Manganese; D-Mannitol 1-phosphate; D-Mannitol; Molybdate; Methanesulfonate; Nicotinamide; Ammonium; Nitrite; Nitrate; O2; Octadecenoate (n-C18:1); Ornithine; P-methyltoluene; Phenylacetic acid; Phenylacetaldehyde; Phenylethyl alcohol; Phenethylamine; L-Phenylalanine; Protoheme; Phosphate; Pimelate; Propionate (n-C3:0).

Boundary reactions, extracellular space, both ways: Propanoyl phosphate; Diphosphate; L-Proline; Proline-histidine-glutamine tripeptide; Putrescine; Pyridoxine; Pyoverdine P putida specific; Raffinose; D-Ribose; Riboflavin C17H20N4O6; L-Rhamnose; Sulfur; Salmochelin-S4; Salmochelin-S4-Fe-III; D-Sorbitol; Selenate; D-Serine; L-Serine; Serine-glutamine-glycine tripeptide; Shikimate; Selenite; Sulfate; Spermidine; Staphyloferrin A; Staphyloferrin B; Succinate; Sucrose; D-tartrate; L-tartrate; Taurine; Thiocyanate; Tetrathionate; Thiamin; L-Threonine; Thymine; 2 4 6 Trinitrotoluene; Toluene; Alpha,alpha'-Trehalose 6-phosphate; Trehalose; L-Tryptophan; Thiosulfate; L-Tyrosine; Undecaprenyl diphosphate; Undecaprenyl phosphate; Uracil; Urea; L-Valine; D-Xylose; Zinc.